Pyrimidine synthesis in Staphylococcus aureus subsp aureus VRS6
Subsystem of AGORA2 Staphylococcus aureus subsp aureus VRS6, a genome-scale metabolic model of Staphylococcus aureus subsp aureus VRS6, version 2.01. It holds 23 reactions and 14 genes.

reaction | equation | compartment | EC | gene rule | PMID
Carbamoyl-Phosphate Synthase (Glutamine-Hydrolysing) | 2 ATP + L-glutamine + H2O + Bicarbonate -> 2 ADP + Carbamoyl phosphate + L-glutamate + 2 H+ + phosphate | cytosol | 6.3.5.5 | 1116219.3.1027_4.peg or 1116219.3.1028_1.peg | -
aspartate carbamoyltransferase | L-aspartate + Carbamoyl phosphate -> N-Carbamoyl-L-aspartate + H+ + phosphate | cytosol | 2.1.3.2 | 1116219.3.1025_5.peg | -
Dihydroorotase | (S)-dihydroorotate + H2O <-> N-Carbamoyl-L-aspartate + H+ | cytosol | 3.5.2.3 | 1116219.3.1026_6.peg | -
CTP Synthase (Glutamine) | ATP + L-glutamine + H2O + UTP -> ADP + CTP + L-glutamate + 2 H+ + phosphate | cytosol | 6.3.4.2 | 1116219.3.1985_19.peg | -
dihydoorotic acid dehydrogenase (quinone8) | (S)-dihydroorotate + Ubiquinone-8 -> Orotate + Ubiquinol-8 | cytosol | 1.3.5.2 | 1116219.3.2443_12.peg | -
Orotidine-5-phosphate pyrophosphate phosphoribosyltransferase | Orotate + 5-Phospho-alpha-D-ribose 1-diphosphate -> Orotidine 5-phosphate + Diphosphate | cytosol | 2.4.2.10 | 1116219.3.1030_13.peg | -
Orotidine-5-Phosphate Decarboxylase | H+ + Orotidine 5-phosphate -> CO2 + UMP | cytosol | 4.1.1.23 | 1116219.3.1029_14.peg | -
dihydroorotic acid (menaquinone-8) | (S)-dihydroorotate + Menaquinone 8 -> Menaquinol 8 + Orotate | cytosol | 1.3.5.2 | 1116219.3.2443_12.peg | -
Uridine Kinase (ATP:Uridine) | ATP + Uridine -> ADP + H+ + UMP | cytosol | 2.7.1.213, 2.7.1.48 | MQK_RS12895 | -
cytidine kinase (dCTP:Cytidine) | Cytidine + dCTP -> CMP + dCDP + H+ | cytosol | 2.7.1.48 | MQK_RS12895 | -
cytidine kinase (dUTP:Cytidine) | Cytidine + dUTP -> CMP + dUDP + H+ | cytosol | 2.7.1.48 | MQK_RS12895 | -
cytidine kinase (dATP:Cytidine) | Cytidine + dATP -> CMP + dADP + H+ | cytosol | 2.7.1.48 | MQK_RS12895 | -
cytidine kinase (dGTP:Cytidine) | Cytidine + dGTP -> CMP + dGDP + H+ | cytosol | 2.7.1.48 | MQK_RS12895 | -
cytidine kinase (dTTP:Cytidine) | Cytidine + dTTP -> CMP + dTDP + H+ | cytosol | 2.7.1.48 | MQK_RS12895 | -
uridine kinase (GTP:Uridine) | GTP + Uridine -> GDP + H+ + UMP | cytosol | 2.7.1.48 | MQK_RS12895 | -
uridine kinase (ITP:Uridine) | ITP(3-) + Uridine -> H+ + IDP(3-) + UMP | cytosol | 2.7.1.48 | MQK_RS12895 | -
uridine kinase (UTP:Uridine) | Uridine + UTP -> H+ + UDP + UMP | cytosol | 2.7.1.48 | MQK_RS12895 | -
uridine kinase (dCTP:Uridine) | dCTP + Uridine -> dCDP + H+ + UMP | cytosol | 2.7.1.48 | MQK_RS12895 | -
uridine kinase (dUTP:Uridine) | dUTP + Uridine -> dUDP + H+ + UMP | cytosol | 2.7.1.48 | MQK_RS12895 | -
uridine kinase (dATP:Uridine) | dATP + Uridine -> dADP + H+ + UMP | cytosol | 2.7.1.48 | MQK_RS12895 | -
uridine kinase (dGTP:Uridine) | dGTP + Uridine -> dGDP + H+ + UMP | cytosol | 2.7.1.48 | MQK_RS12895 | -
uridine kinase (dTTP:Uridine) | dTTP + Uridine -> dTDP + H+ + UMP | cytosol | 2.7.1.48 | MQK_RS12895 | -
yUMP synthetase | alpha-D-Ribose 5-phosphate + uracil <-> H2O + Pseudouridine 5-phosphate | cytosol | 4.2.1.70 | (MQK_RS11065 and MQK_RS15990) or (MQK_RS13550 and unknown genes and MQK_RS10690 and unknown gene and MQK_RS12315) | -